Alanine, aspartate and glutamate metabolism in Staphylococcus epidermidis (strain ATCC 12228)
Subsystem of Path2Models BMID000000141692, a genome-scale metabolic model of Staphylococcus epidermidis (strain ATCC 12228). It holds 28 reactions and 42 genes.
The model assigns no subsystems; reactions are grouped by the KEGG pathway of their KEGG reaction, so a group may be only a fragment of its pathway. Arrows are two-way because the pipeline did not curate directions.

1. 5-phosphoribosylamine:diphosphate phospho-alpha-D-ribosyltransferase (glutamate-amidating), EC 2.4.2.14
   H2O + L-glutamine zwitterion + 5-phosphoribosyl diphosphate <=> diphosphate(3-) + 5-phosphonato-D-ribosylaminium(1-) + L-glutamate  (intracellular)
   Genes: SE0768 or MetaCyc_GCDG_773_MONOMER
   KEGG R01072

2. hydrogen-carbonate:L-glutamine amido-ligase (ADP-forming, carbamate-phosphorylating), EC 6.3.5.5
   H2O + 2 ATP + L-glutamine zwitterion + bicarbonate <=> 2 H(+) + carbamoyl phosphate(2-) + 2 ADP + L-glutamate + phosphate  (intracellular)
   Genes: SE0878 or SE0879 or MetaCyc_GCDG_884_MONOMER or MetaCyc_GCDG_885_MONOMER
   KEGG R00575

3. carbamoyl-phosphate:L-aspartate carbamoyltransferase, EC 2.1.3.2
   H(+) + N-carbamoyl-L-aspartate(2-) + phosphate <=> carbamoyl phosphate(2-) + L-aspartate(1-)  (intracellular)
   Genes: SE0876 or MetaCyc_GCDG_882_MONOMER
   KEGG R01397

4. IMP:L-aspartate ligase (GDP-forming), EC 6.3.4.4
   H(+) + IMP(2-) + L-aspartate(1-) + GTP <=> 2 H(+) + GDP(2-) + N(6)-(1,2-dicarboxylatoethyl)-AMP(4-) + phosphate  (intracellular)
   Genes: SE0016 or MetaCyc_GCDG_16_MONOMER
   KEGG R01135

5. N6-(1,2-dicarboxyethyl)AMP AMP-lyase (fumarate-forming), EC 4.3.2.2
   AMP + fumarate(2-) <=> N(6)-(1,2-dicarboxylatoethyl)-AMP(4-)  (intracellular)
   Genes: SE1593 or MetaCyc_GCDG_1638_MONOMER
   KEGG R01083

6. L-Asparagine amidohydrolase, EC 3.5.1.1, 3.5.1.38, 3.5.5.4
   NH4(+) + L-aspartate(1-) <=> L-asparagine zwitterion + H2O  (intracellular)
   Genes: SE1167 or MetaCyc_GCDG_1173_MONOMER
   KEGG R00485

7. L-aspartate:ammonia ligase (AMP-forming), EC 6.3.1.1, 6.3.5.4
   H(+) + diphosphate(3-) + AMP + L-asparagine zwitterion <=> NH4(+) + ATP + L-aspartate(1-)  (intracellular)
   Genes: SE1167
   KEGG R00483

8. L-Citrulline:L-aspartate ligase (AMP-forming), EC 6.3.4.5
   H(+) + diphosphate(3-) + AMP + (N(omega)-L-arginino)succinate(1-) <=> L-citrulline zwitterion + ATP + L-aspartate(1-)  (intracellular)
   Genes: SE0657 or MetaCyc_GCDG_660_MONOMER
   KEGG R01954

9. L-aspartate:L-glutamine amido-ligase (AMP-forming), EC 6.3.5.4
   H2O + ATP + L-glutamine zwitterion + L-aspartate(1-) <=> H(+) + diphosphate(3-) + AMP + L-asparagine zwitterion + L-glutamate  (intracellular)
   Genes: SE1167 or SE2311 or SE2312
   KEGG R00578

10. L-Glutamate:NADP+ oxidoreductase (transaminating), EC 1.4.1.13
   H(+) + 2-oxoglutarate + L-glutamine zwitterion + NADPH <=> NADP(+) + 2 L-glutamate  (intracellular)
   Genes: SE2311 or SE2312 or SE0654 or MetaCyc_GCDG_2087_MONOMER or MetaCyc_GCDG_2385_MONOMER or MetaCyc_GCDG_2384_MONOMER
   KEGG R00114

11. L-glutamate:NAD+ oxidoreductase (transaminating), EC 1.4.1.14
   H(+) + NADH(2-) + 2-oxoglutarate + L-glutamine zwitterion <=> NAD(+) + 2 L-glutamate  (intracellular)
   Genes: SE2311 or SE2312 or SE0654 or MetaCyc_GCDG_2087_MONOMER or MetaCyc_GCDG_2385_MONOMER
   KEGG R00093

12. L-glutamate:NAD+ oxidoreductase (deaminating), EC 1.4.1.2, 1.4.1.3, 1.4.1.4
   H2O + NAD(+) + L-glutamate <=> H(+) + NADH(2-) + NH4(+) + 2-oxoglutarate  (intracellular)
   Genes: SE0654 or SE2311 or SE2312 or MetaCyc_GCDG_657_MONOMER
   KEGG R00243

13. 4-aminobutanoate:2-oxoglutarate aminotransferase, EC 2.6.1.19
   4-oxobutanoate + L-glutamate <=> 4-aminobutanoate + 2-oxoglutarate  (intracellular)
   Genes: SE2148 or MetaCyc_GCDG_2207_MONOMER
   KEGG R01648

14. 4-aminobutyrate transaminase (pyruvate dependent), EC 2.6.1.-, 2.6.1.96
   4-oxobutanoate + L-alanine zwitterion <=> 4-aminobutanoate + pyruvate  (intracellular)
   Genes: SE2148
   KEGG R10178

15. L-Alanine:NAD+ oxidoreductase (deaminating), EC 1.4.1.1
   H2O + L-alanine zwitterion + NAD(+) <=> H(+) + NADH(2-) + NH4(+) + pyruvate  (intracellular)
   Genes: SE1384 or MetaCyc_GCDG_1390_MONOMER
   KEGG R00396

16. (S)-1-pyrroline-5-carboxylate:NAD+ oxidoreductase, EC 1.5.1.-, 1.5.1.12
   2 H2O + (S)-1-pyrroline-5-carboxylate + NAD(+) <=> H(+) + NADH(2-) + L-glutamate  (intracellular)
   Genes: SE2116
   KEGG R00707

17. L-Glutamate:ammonia ligase (ADP-forming), EC 6.3.1.2
   H(+) + L-glutamine zwitterion + ADP + phosphate <=> NH4(+) + ATP + L-glutamate  (intracellular)
   Genes: SE0987 or MetaCyc_GCDG_993_MONOMER
   KEGG R00253

18. (S)-1-pyrroline-5-carboxylate:NADP+ oxidoreductase, EC 1.5.1.12
   2 H2O + (S)-1-pyrroline-5-carboxylate + NADP(+) <=> H(+) + NADPH + L-glutamate  (intracellular)
   Genes: SE2116 or MetaCyc_GCDG_2175_MONOMER
   KEGG R00708

19. L-glutamine:D-fructose-6-phosphate isomerase (deaminating), EC 2.6.1.16
   L-glutamine zwitterion + beta-D-fructofuranose 6-phosphate(2-) <=> 2-ammonio-2-deoxy-D-glucopyranose 6-phosphate(1-) + L-glutamate  (intracellular)
   Genes: SE1751 or SE0340 or SE1789 or MetaCyc_GCDG_1801_MONOMER
   KEGG R00768

20. L-Glutamine amidohydrolase, EC 1.4.1.13, 1.4.7.1, 3.5.1.2, 3.5.1.38, 4.3.3.6, 6.3.5.4, 6.3.5.5
   H2O + L-glutamine zwitterion <=> NH4(+) + L-glutamate  (intracellular)
   Genes: SE0987 or MetaCyc_GCDG_2087_MONOMER or MetaCyc_GCDG_2320_MONOMER or MetaCyc_GCDG_2385_MONOMER or MetaCyc_GCDG_884_MONOMER or MetaCyc_GCDG_885_MONOMER or MetaCyc_GCDG_2384_MONOMER
   KEGG R00256

21. L-Glutamate:NADP+ oxidoreductase (deaminating), EC 1.4.1.13, 1.4.1.2, 1.4.1.3, 1.4.1.4
   H2O + NADP(+) + L-glutamate <=> H(+) + NH4(+) + 2-oxoglutarate + NADPH  (intracellular)
   Genes: SE0654 or SE2311 or SE2312 or MetaCyc_GCDG_2087_MONOMER or MetaCyc_GCDG_2385_MONOMER or MetaCyc_GCDG_2384_MONOMER
   KEGG R00248

22. L-Alanine:2-oxoglutarate aminotransferase, EC 2.6.1.2
   pyruvate + L-glutamate <=> 2-oxoglutarate + L-alanine zwitterion  (intracellular)
   Genes: SE1384 or MetaCyc_GCDG_752_MONOMER
   KEGG R00258

23. L-Alanine:glyoxylate aminotransferase, EC 2.6.1.44
   pyruvate + glycine <=> L-alanine zwitterion + glyoxylate  (intracellular)
   Genes: SE1384
   KEGG R00369

24. L-alanine:oxaloacetate aminotransferase, EC 2.6.1.12
   pyruvate + L-aspartate(1-) <=> L-alanine zwitterion + oxaloacetate  (intracellular)
   Genes: SE1384
   KEGG R00400

25. Carbon-dioxide:ammonia ligase (ADP-forming,carbamate-phosphorylating), EC 6.3.4.16
   3 H(+) + carbamoyl phosphate(2-) + 2 ADP + phosphate <=> CO(2) + NH4(+) + H2O + 2 ATP  (intracellular)
   Genes: SE0102 or SE0228
   KEGG R00149

26. Succinate-semialdehyde:NAD+ oxidoreductase, EC 1.2.1.16, 1.2.1.24
   2 H(+) + NADH(2-) + succinate(2-) <=> 4-oxobutanoate + H2O + NAD(+)  (intracellular)
   KEGG R00713

27. Succinate-semialdehyde:NADP+ oxidoreductase, EC 1.2.1.16, 1.2.1.79
   2 H(+) + succinate(2-) + NADPH <=> 4-oxobutanoate + H2O + NADP(+)  (intracellular)
   Genes: MetaCyc_GCDG_2225_MONOMER
   KEGG R00714

28. 2-(Nomega-L-arginino)succinate arginine-lyase (fumarate-forming), EC 4.3.2.1
   L-argininium(1+) + fumarate(2-) <=> (N(omega)-L-arginino)succinate(1-)  (intracellular)
   Genes: SE0656 or MetaCyc_GCDG_659_MONOMER
   KEGG R01086